Microbial metabolism in diverse environments - Desulfurococcus amylolyticus DSM 16532
KEGG pathway dfd01120
Organism: Desulfurococcus amylolyticus DSM 16532 (Prokaryotes > Archaea > Thermoproteota > Desulfurococcus)
Projected from a reference pathway through KEGG orthologs, so not all of it need apply to this organism.
Class: Pathway map

Pentose phosphate pathway, archaea, fructose-6P => ribose-5P (module M00580, complete in this genome)
1) D-Fructose 6-phosphate <=> D-arabino-Hex-3-ulose 6-phosphate. D-arabino-Hex-3-ulose 6-phosphate <=> D-Fructose 6-phosphate (R05339, EC 5.3.1.27). Catalysed by 6-phospho-3-hexuloisomerase: Desfe_0297.
2) D-arabino-Hex-3-ulose 6-phosphate <=> D-Ribulose 5-phosphate. D-Ribulose 5-phosphate + Formaldehyde <=> D-arabino-Hex-3-ulose 6-phosphate (R05338, EC 4.1.2.43). Catalysed by 3-hexulose-6-phosphate synthase: Desfe_0079.
3) D-Ribulose 5-phosphate <=> D-Ribose 5-phosphate. D-Ribose 5-phosphate <=> D-Ribulose 5-phosphate (R01056, EC 5.3.1.6). Catalysed by ribose 5-phosphate isomerase A: Desfe_0594; ribose 5-phosphate isomerase B: Desfe_0020.

Incomplete reductive citrate cycle, acetyl-CoA => oxoglutarate (module M00620, partly present)
1) Acetyl-CoA <=> Pyruvate. 2 Reduced ferredoxin + Acetyl-CoA + CO2 + 2 H+ <=> 2 Oxidized ferredoxin + Pyruvate + CoA (R01196, EC 1.2.7.1, 1.2.7.11). Catalysed by pyruvate ferredoxin oxidoreductase alpha subunit: Desfe_0503, Desfe_1298; pyruvate ferredoxin oxidoreductase beta subunit: Desfe_0502, Desfe_1299; pyruvate ferredoxin oxidoreductase delta subunit: Desfe_0504, Desfe_1297; pyruvate ferredoxin oxidoreductase gamma subunit: Desfe_0505, Desfe_1296; 2-oxoglutarate/2-oxoacid ferredoxin oxidoreductase subunit alpha: Desfe_0475, Desfe_0499; 2-oxoglutarate/2-oxoacid ferredoxin oxidoreductase subunit beta: Desfe_0474, Desfe_0498.
2) Pyruvate <=> Oxaloacetate. ATP + Pyruvate + HCO3- <=> ADP + Orthophosphate + Oxaloacetate (R00344, EC 6.4.1.1). Catalysed by pyruvate carboxylase subunit A: Desfe_0880; pyruvate carboxylase subunit B: Desfe_0591.
3) Oxaloacetate <=> (S)-Malate. Reaction R00342. No gene is listed for this step.
4) (S)-Malate <=> Fumarate. Reaction R01082. No gene is listed for this step.
5) Fumarate <=> Succinate. Reaction R10660. No gene is listed for this step.
6) Succinate <=> Succinyl-CoA. ATP + Succinate + CoA <=> ADP + Orthophosphate + Succinyl-CoA (R00405, EC 6.2.1.5). Catalysed by succinyl-CoA synthetase alpha subunit: Desfe_1155; succinyl-CoA synthetase beta subunit: Desfe_1156.
7) Succinyl-CoA <=> 2-Oxoglutarate. 2 Reduced ferredoxin + Succinyl-CoA + CO2 + 2 H+ <=> 2 Oxidized ferredoxin + 2-Oxoglutarate + CoA (R01197, EC 1.2.7.11, 1.2.7.3). Catalysed by 2-oxoglutarate/2-oxoacid ferredoxin oxidoreductase subunit alpha: Desfe_0475, Desfe_0499; 2-oxoglutarate/2-oxoacid ferredoxin oxidoreductase subunit beta: Desfe_0474, Desfe_0498; 2-oxoglutarate ferredoxin oxidoreductase subunit delta: Desfe_0500; 2-oxoglutarate ferredoxin oxidoreductase subunit gamma: Desfe_0497.

Further reactions
  Acetyl-CoA <=> Malonyl-CoA. ATP + Acetyl-CoA + HCO3- <=> ADP + Orthophosphate + Malonyl-CoA (R00742, EC 6.4.1.2). Catalysed by biotin carboxyl carrier protein: Desfe_0852.
  Propanoyl-CoA <=> (S)-Methylmalonyl-CoA. ATP + Propanoyl-CoA + HCO3- <=> ADP + Orthophosphate + (S)-Methylmalonyl-CoA (R01859, EC 6.4.1.3). Catalysed by biotin carboxyl carrier protein: Desfe_0852.
  Acetoacetyl-CoA <=> Acetyl-CoA. 2 Acetyl-CoA <=> CoA + Acetoacetyl-CoA (R00238, EC 2.3.1.9). Catalysed by acetyl-CoA C-acetyltransferase: Desfe_0849.
  Pyruvate <=> Phosphoenolpyruvate. ATP + Pyruvate + H2O <=> AMP + Phosphoenolpyruvate + Orthophosphate (R00199, EC 2.7.9.2). Catalysed by pyruvate, water dikinase: Desfe_0879.
  2-Oxoglutarate <=> L-Glutamate. L-Glutamate + NADP+ + H2O <=> 2-Oxoglutarate + Ammonia + NADPH + H+ (R00248, EC 1.4.1.13, 1.4.1.3). Catalysed by glutamate dehydrogenase (NAD(P)+): Desfe_0075; glutamate synthase (NADPH) small chain: Desfe_1133.
  CO2 + D-Ribulose 1,5-bisphosphate <=> 3-Phospho-D-glycerate. D-Ribulose 1,5-bisphosphate + CO2 + H2O <=> 2 3-Phospho-D-glycerate (R00024, EC 4.1.1.39). Catalysed by ribulose-bisphosphate carboxylase large chain: Desfe_1247.
  3-Phospho-D-glycerate <=> 3-Phospho-D-glyceroyl phosphate. ATP + 3-Phospho-D-glycerate <=> ADP + 3-Phospho-D-glyceroyl phosphate (R01512, EC 2.7.2.3). Catalysed by phosphoglycerate kinase: Desfe_0261.
  3-Phospho-D-glyceroyl phosphate <=> D-Glyceraldehyde 3-phosphate. D-Glyceraldehyde 3-phosphate + Orthophosphate + NAD+ <=> 3-Phospho-D-glyceroyl phosphate + NADH + H+ (R01061, EC 1.2.1.59). Catalysed by glyceraldehyde-3-phosphate dehydrogenase (NAD(P)+) (phosphorylating): Desfe_0262.
  3-Phospho-D-glyceroyl phosphate <=> D-Glyceraldehyde 3-phosphate. D-Glyceraldehyde 3-phosphate + Orthophosphate + NADP+ <=> 3-Phospho-D-glyceroyl phosphate + NADPH + H+ (R01063, EC 1.2.1.59). Catalysed by glyceraldehyde-3-phosphate dehydrogenase (NAD(P)+) (phosphorylating): Desfe_0262.
  D-Glyceraldehyde 3-phosphate <=> Glycerone phosphate (R01015, EC 5.3.1.1). Catalysed by triosephosphate isomerase (TIM): Desfe_1348.
  D-Glyceraldehyde 3-phosphate + Glycerone phosphate <=> D-Fructose 1,6-bisphosphate. D-Fructose 1,6-bisphosphate <=> Glycerone phosphate + D-Glyceraldehyde 3-phosphate (R01068, EC 4.1.2.13). Catalysed by fructose 1,6-bisphosphate aldolase/phosphatase: Desfe_1349; fructose-bisphosphate aldolase, class I: Desfe_0718.
  D-Fructose 1,6-bisphosphate <=> D-Fructose 6-phosphate. D-Fructose 1,6-bisphosphate + H2O <=> D-Fructose 6-phosphate + Orthophosphate (R00762, EC 3.1.3.11). Catalysed by fructose 1,6-bisphosphate aldolase/phosphatase: Desfe_1349.
  D-Erythrose 4-phosphate + Glycerone phosphate <=> Sedoheptulose 1,7-bisphosphate. Sedoheptulose 1,7-bisphosphate <=> Glycerone phosphate + D-Erythrose 4-phosphate (R01829, EC 4.1.2.13). Catalysed by fructose-bisphosphate aldolase, class I: Desfe_0718.
  Glycine <=> L-Serine. 5,10-Methylenetetrahydrofolate + Glycine + H2O <=> Tetrahydrofolate + L-Serine (R00945, EC 2.1.2.1). Catalysed by glycine hydroxymethyltransferase: Desfe_0671.
  L-Serine <=> Hydroxypyruvate. L-Serine + Glyoxylate <=> Hydroxypyruvate + Glycine (R00588, EC 2.6.1.45). Catalysed by alanine-glyoxylate transaminase / serine-glyoxylate transaminase / serine-pyruvate transaminase: Desfe_1253.
  Hydroxypyruvate <=> D-Glycerate. D-Glycerate + NAD+ <=> Hydroxypyruvate + NADH + H+ (R01388, EC 1.1.1.26). Catalysed by glyoxylate reductase: Desfe_1189.
  2-Phospho-D-glycerate <=> Phosphoenolpyruvate. 2-Phospho-D-glycerate <=> Phosphoenolpyruvate + H2O (R00658, EC 4.2.1.11). Catalysed by enolase 1/2/3: Desfe_0063.
  D-Fructose 6-phosphate <=> alpha-D-Glucose 6-phosphate. alpha-D-Glucose 6-phosphate <=> D-Fructose 6-phosphate (R13199, EC 5.3.1.9). Catalysed by glucose/mannose-6-phosphate isomerase: Desfe_1128.
  alpha-D-Glucose 6-phosphate <=> beta-D-Glucose 6-phosphate (R02739, EC 5.3.1.9). Catalysed by glucose/mannose-6-phosphate isomerase: Desfe_1128.
  D-Glyceraldehyde <=> D-Glycerate. D-Glyceraldehyde + H2O + Oxidized ferredoxin <=> D-Glycerate + H+ + Reduced ferredoxin (R08571, EC 1.2.7.5). Catalysed by aldehyde:ferredoxin oxidoreductase: Desfe_0695, Desfe_1093.
  3'-Phosphoadenylyl sulfate <=> Sulfite. Thioredoxin + 3'-Phosphoadenylyl sulfate <=> Thioredoxin disulfide + Sulfite + Adenosine 3',5'-bisphosphate (R02021, EC 1.8.4.8). Catalysed by phosphoadenosine phosphosulfate reductase: Desfe_1290.
  Acetate <=> Acetyl-CoA. ATP + Acetate + CoA <=> ADP + Acetyl-CoA + Orthophosphate (R00229, EC 6.2.1.13). Catalysed by acetate---CoA ligase (ADP-forming) subunit alpha: Desfe_0977, Desfe_1051; acetate---CoA ligase (ADP-forming) subunit beta: Desfe_0782, Desfe_1050.
  Glycolate <=> Glyoxylate. Glycolate + NAD+ <=> Glyoxylate + NADH + H+ (R00717, EC 1.1.1.26). Catalysed by glyoxylate reductase: Desfe_1189.
  Pyruvate <=> Phosphoenolpyruvate. ATP + Pyruvate <=> ADP + Phosphoenolpyruvate (R00200, EC 2.7.1.40). Catalysed by pyruvate kinase: Desfe_1347.
  Pyruvate <=> Acetyl-CoA. Pyruvate + CoA + NAD+ <=> Acetyl-CoA + CO2 + NADH + H+ (R00209, EC 1.2.1.104). Catalysed by dihydrolipoyl dehydrogenase: Desfe_0667.
  Oxaloacetate <=> Phosphoenolpyruvate. GTP + Oxaloacetate <=> GDP + Phosphoenolpyruvate + CO2 (R00431, EC 4.1.1.32). Catalysed by phosphoenolpyruvate carboxykinase (GTP): Desfe_0003.
  Oxaloacetate <=> Phosphoenolpyruvate. ITP + Oxaloacetate <=> IDP + Phosphoenolpyruvate + CO2 (R00726, EC 4.1.1.32). Catalysed by phosphoenolpyruvate carboxykinase (GTP): Desfe_0003.
  L-Glutamate <=> L-Glutamine. 2 L-Glutamate + NADP+ <=> L-Glutamine + 2-Oxoglutarate + NADPH + H+ (R00114, EC 1.4.1.13). Catalysed by glutamate synthase (NADPH) small chain: Desfe_1133.
  L-Glutamate <=> 2-Oxoglutarate. L-Glutamate + NAD+ + H2O <=> 2-Oxoglutarate + Ammonia + NADH + H+ (R00243, EC 1.4.1.3). Catalysed by glutamate dehydrogenase (NAD(P)+): Desfe_0075.
  2-Oxoglutarate <=> Succinyl-CoA. 2-Oxoglutarate + CoA + NAD+ <=> Succinyl-CoA + CO2 + NADH + H+ (R08549, EC 1.2.1.105). Catalysed by dihydrolipoyl dehydrogenase: Desfe_0667.
  4-Aminobutanoate <=> Succinate semialdehyde. 4-Aminobutanoate + 2-Oxoglutarate <=> Succinate semialdehyde + L-Glutamate (R01648, EC 2.6.1.19). Catalysed by 4-aminobutyrate aminotransferase: Desfe_0004, Desfe_0200, Desfe_0775.
  L-Glutamate <=> L-Glutamyl-tRNA(Glu). tRNA(Glu) + L-Glutamate + ATP <=> L-Glutamyl-tRNA(Glu) + Diphosphate + AMP (R05578, EC 6.1.1.17). Catalysed by glutamyl-tRNA synthetase: Desfe_1449.
  3-Phospho-D-glycerate <=> 3-Phosphonooxypyruvate. 3-Phospho-D-glycerate + NAD+ <=> 3-Phosphonooxypyruvate + NADH + H+ (R01513, EC 1.1.1.95). Catalysed by D-3-phosphoglycerate dehydrogenase / 2-oxoglutarate reductase: Desfe_0945.
  D-Glyceraldehyde 3-phosphate <=> 3-Phospho-D-glycerate. D-Glyceraldehyde 3-phosphate + NADP+ + H2O <=> 3-Phospho-D-glycerate + NADPH + H+ (R01058, EC 1.2.1.90). Catalysed by glyceraldehyde-3-phosphate dehydrogenase [NAD(P)+]: Desfe_0067.
  D-Glyceraldehyde 3-phosphate <=> 3-Phospho-D-glycerate. D-Glyceraldehyde 3-phosphate + H2O + 2 Oxidized ferredoxin <=> 3-Phospho-D-glycerate + 2 H+ + 2 Reduced ferredoxin (R07159, EC 1.2.7.6). Catalysed by glyceraldehyde-3-phosphate dehydrogenase (ferredoxin): Desfe_0557.
  D-Glyceraldehyde 3-phosphate <=> 3-Phospho-D-glycerate. D-Glyceraldehyde 3-phosphate + NAD+ + H2O <=> 3-Phospho-D-glycerate + NADH + H+ (R10860, EC 1.2.1.90). Catalysed by glyceraldehyde-3-phosphate dehydrogenase [NAD(P)+]: Desfe_0067.
  D-Ribose 5-phosphate <=> 5-Phospho-alpha-D-ribose 1-diphosphate. ATP + D-Ribose 5-phosphate <=> AMP + 5-Phospho-alpha-D-ribose 1-diphosphate (R01049, EC 2.7.6.1). Catalysed by ribose-phosphate pyrophosphokinase: Desfe_0584.
  Hydrogen sulfide + O-Acetyl-L-serine <=> Acetate + L-Cysteine. O-Acetyl-L-serine + Hydrogen sulfide <=> L-Cysteine + Acetate (R00897, EC 2.5.1.47, 2.5.1.65). Catalysed by cysteine synthase: Desfe_0378; cysteine synthase / O-phosphoserine sulfhydrylase / cystathionine beta-synthase: Desfe_0630.
  L-Serine <=> 5,10-Methylenetetrahydromethanopterin. L-Serine + 5,6,7,8-Tetrahydromethanopterin <=> 5,10-Methylenetetrahydromethanopterin + Glycine + H2O (R09099, EC 2.1.2.1). Catalysed by glycine hydroxymethyltransferase: Desfe_0671.
  2-Phospho-D-glycerate <=> 3-Phospho-D-glycerate (R01518, EC 5.4.2.12). Catalysed by 2,3-bisphosphoglycerate-independent phosphoglycerate mutase: Desfe_0416.
  alpha-D-Glucose 6-phosphate <=> beta-D-Fructose 6-phosphate (R02740, EC 5.3.1.9). Catalysed by glucose/mannose-6-phosphate isomerase: Desfe_1128.
  4-Hydroxybenzoate <=> Phenol. 4-Hydroxybenzoate <=> Phenol + CO2 (R01238, EC 4.1.1.61). Catalysed by flavin prenyltransferase: Desfe_0144.
  D-Gluconic acid <=> 6-Phospho-D-gluconate. ATP + D-Gluconic acid <=> ADP + 6-Phospho-D-gluconate (R01737, EC 2.7.1.12). Catalysed by gluconokinase: Desfe_1214.
  L-Aspartate 4-semialdehyde <=> (2S,4S)-4-Hydroxy-2,3,4,5-tetrahydrodipicolinate. L-Aspartate 4-semialdehyde + Pyruvate <=> (2S,4S)-4-Hydroxy-2,3,4,5-tetrahydrodipicolinate + H2O (R10147, EC 4.3.3.7). Catalysed by 4-hydroxy-tetrahydrodipicolinate synthase: Desfe_1213.
  Xanthine <=> Urate. Xanthine + NAD+ + H2O <=> Urate + NADH + H+ (R02103, EC 1.17.1.4). Catalysed by xanthine dehydrogenase FAD-binding subunit: Desfe_0766.
  (S)-Allantoin <=> Allantoate. (S)-Allantoin + H2O <=> Allantoate (R02425, EC 3.5.2.5). Catalysed by allantoinase: Desfe_0764.
  Ammonia <=> L-Glutamine. ATP + L-Glutamate + Ammonia <=> ADP + Orthophosphate + L-Glutamine (R00253, EC 6.3.1.2). Catalysed by glutamine synthetase: Desfe_0099.
  Carbamoyl phosphate <=> Ammonia + CO2. ATP + Ammonia + HCO3- <=> ADP + Carbamoyl phosphate + H2O (R00150, EC 2.7.2.2). Catalysed by carbamate kinase: Desfe_0107.
  O-Phospho-L-serine <=> L-Serine. O-Phospho-L-serine + H2O <=> L-Serine + Orthophosphate (R00582, EC 3.1.3.3). Catalysed by phosphoserine phosphatase: Desfe_0998.
  Ethanol <=> Acetaldehyde. Ethanol + NAD+ <=> Acetaldehyde + NADH + H+ (R00754, EC 1.1.1.1). Catalysed by alcohol dehydrogenase, propanol-preferring: Desfe_1240.
  D-Fructose 1-phosphate <=> Glycerone phosphate. D-Fructose 1-phosphate <=> Glycerone phosphate + D-Glyceraldehyde (R02568, EC 4.1.2.13). Catalysed by fructose 1,6-bisphosphate aldolase/phosphatase: Desfe_1349; fructose-bisphosphate aldolase, class I: Desfe_0718.
  beta-D-Glucose <=> beta-D-Glucose 6-phosphate. ATP + beta-D-Glucose <=> ADP + beta-D-Glucose 6-phosphate (R01600, EC 2.7.1.2). Catalysed by glucokinase: Desfe_0578.
  alpha-D-Glucose <=> alpha-D-Glucose 6-phosphate. ATP + alpha-D-Glucose <=> ADP + alpha-D-Glucose 6-phosphate (R01786, EC 2.7.1.2). Catalysed by glucokinase: Desfe_0578.
  D-Glucose 1-phosphate <=> alpha-D-Glucose 6-phosphate (R00959, EC 5.4.2.2). Catalysed by phosphomannomutase / phosphoglucomutase: Desfe_0111, Desfe_0188.
  O-Phospho-L-homoserine <=> L-Threonine. O-Phospho-L-homoserine + H2O <=> L-Threonine + Orthophosphate (R01466, EC 4.2.3.1). Catalysed by threonine synthase: Desfe_0453, Desfe_0716, Desfe_1398.
  N-Succinyl-LL-2,6-diaminoheptanedioate <=> LL-2,6-Diaminoheptanedioate. N-Succinyl-LL-2,6-diaminoheptanedioate + H2O <=> Succinate + LL-2,6-Diaminoheptanedioate (R02734, EC 3.5.1.18). Catalysed by succinyl-diaminopimelate desuccinylase: Desfe_0731, Desfe_1077.
  L-Fuculose 1-phosphate <=> (S)-Lactaldehyde + Glycerone phosphate. L-Fuculose 1-phosphate <=> Glycerone phosphate + (S)-Lactaldehyde (R02262, EC 4.1.2.17). Catalysed by L-fuculose-phosphate aldolase: Desfe_0510.
  D-Allose 6-phosphate <=> D-Allulose 6-phosphate (R09030, EC 5.3.1.6). Catalysed by ribose 5-phosphate isomerase B: Desfe_0020.
  O-Phospho-L-serine <=> 3-Phosphonooxypyruvate. O-Phospho-L-serine + 2-Oxoglutarate <=> 3-Phosphonooxypyruvate + L-Glutamate (R04173, EC 2.6.1.52). Catalysed by phosphoserine transaminase: Desfe_0739.
  trans-3-Chloro-2-propene-1-ol <=> trans-3-Chloroallyl aldehyde. trans-3-Chloro-2-propene-1-ol + NAD+ <=> trans-3-Chloroallyl aldehyde + NADH + H+ (R05233, EC 1.1.1.1). Catalysed by alcohol dehydrogenase, propanol-preferring: Desfe_1240.
  cis-3-Chloro-2-propene-1-ol <=> cis-3-Chloroallyl aldehyde. cis-3-Chloro-2-propene-1-ol + NAD+ <=> cis-3-Chloroallyl aldehyde + NADH + H+ (R05234, EC 1.1.1.1). Catalysed by alcohol dehydrogenase, propanol-preferring: Desfe_1240.
  1-Hydroxymethylnaphthalene <=> 1-Naphthaldehyde. 1-Hydroxymethylnaphthalene + NAD+ <=> 1-Naphthaldehyde + NADH + H+ (R06917, EC 1.1.1.1). Catalysed by alcohol dehydrogenase, propanol-preferring: Desfe_1240.
  (2-Naphthyl)methanol <=> 2-Naphthaldehyde. (2-Naphthyl)methanol + NAD+ <=> 2-Naphthaldehyde + NADH + H+ (R06927, EC 1.1.1.1). Catalysed by alcohol dehydrogenase, propanol-preferring: Desfe_1240.
  2,4-Diamino-6-nitrotoluene <=> 2,4-Diamino-6-hydroxylaminotoluene (R08034, EC 1.2.7.1). Catalysed by pyruvate ferredoxin oxidoreductase alpha subunit: Desfe_0503, Desfe_1298; pyruvate ferredoxin oxidoreductase beta subunit: Desfe_0502, Desfe_1299; pyruvate ferredoxin oxidoreductase delta subunit: Desfe_0504, Desfe_1297; pyruvate ferredoxin oxidoreductase gamma subunit: Desfe_0505, Desfe_1296.

Modules complete in this genome
  Pentose phosphate pathway, archaea, fructose-6P => ribose-5P (M00580)
